Nucleotide salvage pathway in Streptococcus mutans ATCC 25175
Subsystem of AGORA 1.03 Streptococcus mutans ATCC 25175, a genome-scale metabolic model of Streptococcus mutans ATCC 25175. It holds 4 reactions and 4 genes.

1. Adenine Phosphoribosyltransferase, EC 2.4.2.7, 2.4.2.8
   Adenine + 5-Phospho-alpha-D-ribose 1-diphosphate → AMP + Diphosphate  (cytosol)
   Genes: g.31498.CDS.1134

2. Guanine Phosphoribosyltransferase, EC 2.4.2.22, 2.4.2.7, 2.4.2.8
   Guanine + 5-Phospho-alpha-D-ribose 1-diphosphate → GMP + Diphosphate  (cytosol)
   Genes: g.31498.CDS.346

3. Hypoxanthine Phosphoribosyltransferase (Hypoxanthine), EC 2.4.2.8
   Hypoxanthine + 5-Phospho-alpha-D-ribose 1-diphosphate → IMP + Diphosphate  (cytosol)
   Genes: g.31498.CDS.346

4. uracil phosphoribosyltransferase, EC 2.4.2.9
   5-Phospho-alpha-D-ribose 1-diphosphate + uracil → Diphosphate + UMP  (cytosol)
   Genes: g.31498.CDS.506 and (g.31498.CDS.1760 or g.31498.CDS.506)

Genes: g.31498.CDS.1134, g.31498.CDS.346, g.31498.CDS.506, g.31498.CDS.1760